ATP-driven transport in an organism or community that the file does not name
Subsystem of NT5008 (franciscozorrilla/melanie_screen_GEMs), a genome-scale metabolic model of an organism or community that the file does not name. It holds 4 reactions and 7 genes.
The model file names no subsystems; reactions are grouped by the subsystem or pathway that their identifiers have in BiGG, VMH, KEGG or MetaCyc, so a group may be only a fragment of its pathway.

1. L-arginine transport via ABC system, EC 3.6.3.21
   ATP [cytosol] + H2O [cytosol] + L-Arginine [extracellular space] → ADP [cytosol] + L-Arginine [cytosol] + H+ [cytosol] + Phosphate [cytosol]
   Genes: NZ_AAXG02000010_1_1 or (NZ_AAXG02000010_1_80 and NZ_AAXG02000010_1_82)

2. L-lysine transport via ABC system, EC 3.6.3.21
   ATP [cytosol] + H2O [cytosol] + L-Lysine [extracellular space] → ADP [cytosol] + H+ [cytosol] + L-Lysine [cytosol] + Phosphate [cytosol]
   Genes: NZ_AAXG02000010_1_1

3. Raffinose transport via ABC system (import)
   ATP [cytosol] + H2O [cytosol] + Raffinose [extracellular space] → ADP [cytosol] + H+ [cytosol] + Phosphate [cytosol] + Raffinose [cytosol]

4. L-threonine transport via ABC system
   ATP [cytosol] + H2O [cytosol] + L-Threonine [extracellular space] → ADP [cytosol] + H+ [cytosol] + Phosphate [cytosol] + L-Threonine [cytosol]
   Genes: (NZ_AAXG02000005_1_61 and NZ_AAXG02000005_1_63 and NZ_AAXG02000005_1_64) or (NZ_AAXG02000005_1_61 and NZ_AAXG02000005_1_62 and NZ_AAXG02000005_1_63 and NZ_AAXG02000005_1_64)